filtered-Reactions.tbl (DriesClose/Validation-PaRMMoSaHN): S-methyl-5-thio-alpha-D-ribose 1-phosphate degradation III
Organism: an organism or community that the file does not name
3 reactions and 7 genes.

- MTTL + O-Acetyl-L-homoserine -> H+ + L-Methionine + Acetate in the cytosol. O-acetyl-L-homoserine:methanethiol 3-amino-3-carboxypropyltransferase (EC 2.5.1.49), encoded by EGBHEG_14115 or EGBHEG_16955 or EGBHEG_23870 or EGBHEG_23875.
- O-Acetyl-L-homoserine + H2S -> Acetate + Homocysteine in the cytosol. O-acetyl-L-homoserine:hydrogen sulfide S-(3-amino-3-carboxypropyl)transferase (EC 2.5.1.49), encoded by EGBHEG_14115 or EGBHEG_16955 or EGBHEG_23870 or EGBHEG_23875.
- O-Acetyl-L-serine + H2S2O3 + trdrd -> H+ + Acetate + L-Cysteine + Sulfite + trdox in the cytosol. O3-acetyl-L-serine:thiosulfate 2-amino-2-carboxyethyltransferase (reducing, L-cysteine-forming) (EC 2.5.1.49), encoded by EGBHEG_09460 or EGBHEG_14115 or EGBHEG_16955 or EGBHEG_23870 or EGBHEG_23875 or EGBHEG_25830 or EGBHEG_25980.